Cardiolipin Biosynthesis CL(11:0/16:0/i-19:0/a-25:0) (SMP0184854, PW186546)

Organism: Homo sapiens
Category: Metabolite Pathway / Metabolic

Summary:
Cardiolipin (CL) is an important component of the inner mitochondrial membrane where it constitutes about 20% of the total lipid composition. It is essential for the optimal function of numerous enzymes that are involved in mitochondrial energy metabolism (Wikipedia). Cardiolipin biosynthesis occurs mainly in the mitochondria, but there also exists an alternative synthesis route for CDP-diacylglycerol that takes place in the endoplasmic reticulum. This second route may supplement this pathway. All membrane-localized enzymes are coloured dark green in the image. First, dihydroxyacetone phosphate (or glycerone phosphate) from glycolysis is used by the cytosolic enzyme glycerol-3-phosphate dehydrogenase [NAD(+)] to synthesize sn-glycerol 3-phosphate. Second, the mitochondrial outer membrane enzyme glycerol-3-phosphate acyltransferase esterifies an acyl-group to the sn-1 position of sn-glycerol 3-phosphate to form 1-acyl-sn-glycerol 3-phosphate (lysophosphatidic acid or LPA). Third, the enzyme 1-acyl-sn-glycerol-3-phosphate acyltransferase converts LPA into phosphatidic acid (PA or 1,2-diacyl-sn-glycerol 3-phosphate) by esterifying an acyl-group to the sn-2 position of the glycerol backbone. PA is then transferred to the inner mitochondrial membrane to continue cardiolipin synthesis. Fourth, magnesium-dependent phosphatidate cytidylyltransferase catalyzes the conversion of PA into CDP-diacylglycerol. Fifth, CDP-diacylglycerol--glycerol-3-phosphate 3-phosphatidyltransferase synthesizes phosphatidylglycerophosphate (PGP). Sixth, phosphatidylglycerophosphatase and protein-tyrosine phosphatase dephosphorylates PGP to form phosphatidylglycerol (PG). Last, cardiolipin synthase catalyzes the synthesis of cardiolipin by transferring a phosphatidyl group from a second CDP-diacylglycerol to PG. It requires a divalent metal cation cofactor.

Proteins:
Glycerol-3-phosphate dehydrogenase [NAD(+)], cytoplasmic (GPD1, P21695); 1-Acyl-sn-glycerol-3-phosphate acyltransferase epsilon (AGPAT5, Q9NUQ2); Phosphatidate cytidylyltransferase 2 (CDS2, O95674); CDP-diacylglycerol--glycerol-3-phosphate 3-phosphatidyltransferase, mitochondrial (PGS1, Q32NB8); Phosphatidylglycerophosphatase and protein-tyrosine phosphatase 1 (PTPMT1, Q8WUK0); Cardiolipin synthase (CRLS1, Q9UJA2); Glycerol-3-phosphate acyltransferase

Genes in the diagram:
GPAM

Metabolites:
CDP-DG(i-19:0/a-25:0); Coenzyme A; Cytidine monophosphate; Cytidine triphosphate; Dihydroxyacetone phosphate; Glycerol 3-phosphate; Hydrogen Ion; NAD; NADH; PG(16:0/16:0); Phosphate; Pyrophosphate; Undecanoyl-CoA; Water

Reactions among these elements:
1. Dihydroxyacetone phosphate + NADH => Glycerol 3-phosphate + NAD; catalysed by Glycerol-3-phosphate dehydrogenase [NAD(+)], cytoplasmic (GPD1)

References:
PMID 16678169, PMID 21173190, PMID 22409430, PMID 16460752, PMID 24549054, PMID 7772607, PMID 14702039, PMID 17974005